L-proline biosynthesis III in Collinsella aerofaciens ATCC 25986
Subsystem of Generated by homology with MetaCyc database (JunGeng/Microbiota-D3), a genome-scale metabolic model of Collinsella aerofaciens ATCC 25986. It holds 3 reactions and 3 genes.

- ATP + L-glutamate -> ADP + gamma-L-glutamyl 5-phosphate in the system. glutamate 5-kinase;gamma-glutamyl kinase (EC 2.7.2.11), encoded by proB.
- gamma-L-glutamyl 5-phosphate + NADPH + H+ -> L-glutamate-5-semialdehyde + NADP+ + phosphate in the system. glutamate-5-semialdehyde dehydrogenase;gamma-glutamyl phosphate reductase (EC 1.2.1.41), encoded by GXM19_RS04105.
- (S)-1-pyrroline-5-carboxylate + NADH-P-OR-NOP + 2 H+ -> NAD(P)+ + L-proline in the system. pyrroline-5-carboxylate reductase;PCA reductase (EC 1.5.1.2), encoded by proC.